One subsystem of iYL1228 strain model KP6973, a genome-scale metabolic model of Klebsiella pneumoniae strain KP6973: 37 reactions and 71 genes.

1. ATP synthase (four protons for one ATP) (periplasm), EC 3.6.3.14
   ADP C10H12N5O10P2 [cytosol] + 4 H+ [periplasm] + Phosphate [cytosol] <-> ATP C10H12N5O13P3 [cytosol] + H2O [cytosol] + 3 H+ [cytosol]
   Genes: (atpF and atpD and atpI and atpA and atpB and atpG and atpE and atpH and atpC) or (atpF and atpD and atpA and atpB and atpG and atpE and atpH and atpC)

2. Cytochrome oxidase bd (ubiquinol-8: 2 protons) (periplasm)
   2 H+ [cytosol] + 0.5 O2 [cytosol] + Ubiquinol-8 [cytosol] -> H2O [cytosol] + 2 H+ [periplasm] + Ubiquinone-8 [cytosol]
   Genes: cydB and cydA

3. Cytochrome oxidase bo3 (ubiquinol-8: 4 protons) (periplasm)
   4 H+ [cytosol] + 0.5 O2 [cytosol] + Ubiquinol-8 [cytosol] -> H2O [cytosol] + 4 H+ [periplasm] + Ubiquinone-8 [cytosol]
   Genes: cyoD and cyoA and cyoC and cyoB

4. Formate dehydrogenase (quinone-8) (periplasm), EC 1.2.2.1
   Formate [periplasm] + 2 H+ [cytosol] + Ubiquinone-8 [cytosol] -> CO2 [cytosol] + H+ [periplasm] + Ubiquinol-8 [cytosol]
   Genes: (fdnI and fdnG and fdnH) or (fdoG and fdoI and fdoH)

5. Glycerol-3-phosphate dehydrogenase (ubiquinone-8)
   Glycerol 3-phosphate + Ubiquinone-8 -> Dihydroxyacetone phosphate + Ubiquinol-8  (cytosol)
   Genes: glpD or (glpB and glpA and glpC)

6. Glucose dehydrogenase (ubiquinone-8 as acceptor) (periplasm)
   D-Glucose [periplasm] + H2O [periplasm] + Ubiquinone-8 [cytosol] -> D-Gluconate [periplasm] + H+ [periplasm] + Ubiquinol-8 [cytosol]
   Genes: gcd or yliI

7. Hydrogenase (ubiquinone-8: 2 protons) (periplasm)
   Hydrogen [cytosol] + 2 H+ [cytosol] + Ubiquinone-8 [cytosol] -> 2 H+ [periplasm] + Ubiquinol-8 [cytosol]
   Genes: hycG and hycE and hycD and hycF and hycB and hycC

8. L-Lactate dehydrogenase (ubiquinone), EC 1.1.2.3
   L-Lactate + Ubiquinone-8 -> Pyruvate + Ubiquinol-8  (cytosol)
   Genes: lldD

9. Pyruvate oxidase
   H2O + Pyruvate + Ubiquinone-8 -> Acetate + CO2 + Ubiquinol-8  (cytosol)
   Genes: poxB

10. D-lactate dehydrogenase
   D-Lactate + Ubiquinone-8 -> Pyruvate + Ubiquinol-8  (cytosol)
   Genes: dld

11. NADH dehydrogenase (ubiquinone-8 & 3 protons) (periplasm), EC 1.6.5.3
   4 H+ [cytosol] + NADH [cytosol] + Ubiquinone-8 [cytosol] -> 3 H+ [periplasm] + NAD+ [cytosol] + Ubiquinol-8 [cytosol]
   Genes: nuoM and nuoJ and nuoB and nuoN and nuoF and nuoI and nuoK and nuoC and nuoG and nuoH and nuoA and nuoE and nuoL

12. NADH dehydrogenase (ubiquinone-8 )
   H+ + NADH + Ubiquinone-8 -> NAD+ + Ubiquinol-8  (cytosol)
   Genes: ndh

13. NADPH Quinone Reductase (Ubiquinone-8)
   H+ + NADPH + Ubiquinone-8 -> NADP+ + Ubiquinol-8  (cytosol)
   Genes: mdaB

14. NAD transhydrogenase, EC 1.6.1.1, 1.6.1.2, 1.6.1.3
   NAD+ + NADPH -> NADH + NADP+  (cytosol)
   Genes: udhA or (pntB and pntA)

15. Nitrate reductase (Ubiquinol-8) (periplasm)
   2 H+ [cytosol] + Nitrate [cytosol] + Ubiquinol-8 [cytosol] -> H2O [cytosol] + 2 H+ [periplasm] + Nitrite [cytosol] + Ubiquinone-8 [cytosol]
   Genes: (narG and narJ and narI and narH) or (narW and narV and narY and narZ)

16. Nitrite Reductase (NADH), EC 1.7.1.15, 1.7.1.4
   5 H+ + 3 NADH + Nitrite -> 2 H2O + 3 NAD+ + Ammonium  (cytosol)
   Genes: nirB and nirD

17. Polyphosphate kinase
   ATP C10H12N5O13P3 + Diphosphate <-> ADP C10H12N5O10P2 + Inorganic triphosphate  (cytosol)
   Genes: ppk

18. Polyphosphate kinase
   ATP C10H12N5O13P3 + Phosphate <-> ADP C10H12N5O10P2 + Diphosphate  (cytosol)
   Genes: ppk

19. Quinol monooxygenase (Ubiquinol-8)
   2 O2 + Ubiquinol-8 -> 2 H+ + 2 Superoxide anion + Ubiquinone-8  (cytosol)
   Genes: ygiN

20. NAD(P) transhydrogenase (periplasm), EC 1.6.1.1
   2 H+ [periplasm] + NADH [cytosol] + NADP+ [cytosol] -> 2 H+ [cytosol] + NAD+ [cytosol] + NADPH [cytosol]
   Genes: pntB and pntA

21. Thioredoxin reductase (NADPH), EC 1.6.4.5, 1.8.1.9
   H+ + NADPH + Oxidized thioredoxin -> NADP+ + Reduced thioredoxin  (cytosol)
   Genes: trxB and trxA

22. Dimethyl sulfoxide reductase (Menaquinol 8)
   Dimethyl sulfoxide + Menaquinol 8 -> Dimethyl sulfide + H2O + Menaquinone 8  (cytosol)
   Genes: dmsA and dmsC and dmsB

23. Formate Dehydrogenase (menaquinone-8) (periplasm), EC 1.2.2.1
   Formate [periplasm] + 2 H+ [cytosol] + Menaquinone 8 [cytosol] -> CO2 [cytosol] + H+ [periplasm] + Menaquinol 8 [cytosol]
   Genes: (fdoG and fdoI and fdoH) or (fdnI and fdnG and fdnH)

24. Nitrate reductase (Menaquinol-8) (periplasm)
   2 H+ [cytosol] + Menaquinol 8 [cytosol] + Nitrate [cytosol] -> H2O [cytosol] + 2 H+ [periplasm] + Menaquinone 8 [cytosol] + Nitrite [cytosol]
   Genes: (narV and narW and narY and narZ) or (narG and narJ and narI and narH)

25. Glycerol-3-phosphate dehydrogenase (menaquinone-8)
   Glycerol 3-phosphate + Menaquinone 8 -> Dihydroxyacetone phosphate + Menaquinol 8  (cytosol)
   Genes: glpB and glpA and glpC

26. Quinol monooxygenase (menaquinol 8)
   Menaquinol 8 + 2 O2 -> 2 H+ + Menaquinone 8 + 2 Superoxide anion  (cytosol)
   Genes: ygiN

27. L-Lactate dehydrogenase (menaquinone), EC 1.1.2.3
   L-Lactate + Menaquinone 8 -> Menaquinol 8 + Pyruvate  (cytosol)
   Genes: lldD

28. Trimethylamine N-oxide reductase (menaquinol 8)
   H+ + Menaquinol 8 + Trimethylamine N-oxide -> H2O + Menaquinone 8 + Trimethylamine  (cytosol)
   Genes: dmsC and dmsA and dmsB

29. NADH dehydrogenase (menaquinone-8 & 0 protons)
   H+ + Menaquinone 8 + NADH -> Menaquinol 8 + NAD+  (cytosol)
   Genes: ndh

30. NADH dehydrogenase (menaquinone-8 & 3 protons) (periplasm), EC 1.6.5.3
   4 H+ [cytosol] + Menaquinone 8 [cytosol] + NADH [cytosol] -> 3 H+ [periplasm] + Menaquinol 8 [cytosol] + NAD+ [cytosol]
   Genes: nuoM and nuoJ and nuoB and nuoN and nuoF and nuoI and nuoK and nuoC and nuoG and nuoH and nuoA and nuoE and nuoL

31. NADPH Quinone Reductase (Menaquinone-8)
   H+ + Menaquinone 8 + NADPH -> Menaquinol 8 + NADP+  (cytosol)
   Genes: mdaB

32. Dimethyl sulfoxide reductase (Demethylmenaquinol 8)
   2-Demethylmenaquinol 8 + Dimethyl sulfoxide -> 2-Demethylmenaquinone 8 + Dimethyl sulfide + H2O  (cytosol)
   Genes: dmsA and dmsC and dmsB

33. Glycerol-3-phosphate dehydrogenase (demethylmenaquinone-8), EC 1.1.99.5
   2-Demethylmenaquinone 8 + Glycerol 3-phosphate -> 2-Demethylmenaquinol 8 + Dihydroxyacetone phosphate  (cytosol)
   Genes: glpB and glpA and glpC

34. Trimethylamine N-oxide reductase (demethylmenaquinol 8)
   2-Demethylmenaquinol 8 + H+ + Trimethylamine N-oxide -> 2-Demethylmenaquinone 8 + H2O + Trimethylamine  (cytosol)
   Genes: dmsA and dmsC and dmsB

35. NADH dehydrogenase (demethylmenaquinone-8 & 3 protons) (periplasm), EC 1.6.5.3
   2-Demethylmenaquinone 8 [cytosol] + 4 H+ [cytosol] + NADH [cytosol] -> 2-Demethylmenaquinol 8 [cytosol] + 3 H+ [periplasm] + NAD+ [cytosol]
   Genes: nuoM and nuoJ and nuoB and nuoN and nuoF and nuoI and nuoC and nuoK and nuoG and nuoH and nuoA and nuoE and nuoL

36. NADH dehydrogenase (demethylmenaquinone-8 & 0 protons)
   2-Demethylmenaquinone 8 + H+ + NADH -> 2-Demethylmenaquinol 8 + NAD+  (cytosol)
   Genes: ndh

37. NADPH Quinone Reductase (2-Demethylmenaquinone-8)
   2-Demethylmenaquinone 8 + H+ + NADPH -> 2-Demethylmenaquinol 8 + NADP+  (cytosol)
   Genes: mdaB

Genes: atpF, atpD, atpI, atpA, atpB, atpG, atpE, atpH, atpC, cydB, cydA, cyoD, cyoA, cyoC, cyoB, dmsA, dmsC, dmsB, fdnI, fdnG, fdnH, fdoG, fdoI, fdoH, glpD, glpB, glpA, glpC, gcd, yliI, hycG, hycE, hycD, hycF, hycB, hycC, lldD, dld, ndh, nuoM, nuoJ, nuoB, nuoN, nuoF, nuoI, nuoK, nuoC, nuoG, nuoH, nuoA, nuoE, nuoL, mdaB, udhA, pntB, pntA, narG, narJ, narI, narH, narW, narV, narY, narZ, nirB, nirD, poxB, ppk, ygiN, trxB, trxA

Subsystem: Oxidative Phosphorylation